One subsystem of model_modified (SysBioChalmers/EnzymeConstrained_humanModels), a genome-scale metabolic model of Homo sapiens: 97 reactions and 24 genes.

reaction | equation | compartment | EC | gene rule | PMID
beta oxidation of 3-S-hydroxy-pravastatin-CoA to tatranor-CoA derivative in hepatocytes, mitochondria | 2 CoA + 2 FAD + 2 H2O + 2 NAD+ + 3'-S-hydroxy-pravastatin-CoA => 2 acetyl-CoA + 2 FADH2 + 2 H+ + 2 NADH + O2 + 3'-S-hydroxy-pravastatin-tetranor-CoA | mitochondria | 1.3.99.-, 4.2.1.17, 1.1.1.211, 2.3.1.16 | ACADVL or HADHA or HADHB | 1680649
efflux of 3-S-hydroxy-pravastatin-tetranor into bile | ATP [cytosol] + H2O [cytosol] + 3'-S-hydroxy-pravastatin-tetranor [cytosol] => ADP [cytosol] + H+ [cytosol] + Pi [cytosol] + 3'-S-hydroxy-pravastatin-tetranor [extracellular] | several | - | ABCG2 | 16714062, 17177112
exit of 3-S-hydroxy-pravastatin-tetranor into hepatic vein | 3'-S-hydroxy-pravastatin-tetranor [cytosol] <=> 3'-S-hydroxy-pravastatin-tetranor [extracellular] | several | - | - | 1680649, 11192473, 9804052, 16714062, 18563955
efflux of 3-S-hydroxy-pravastatin into bile | ATP [cytosol] + H2O [cytosol] + 3'-S-hydroxy-pravastatin [cytosol] => ADP [cytosol] + H+ [cytosol] + Pi [cytosol] + 3'-S-hydroxy-pravastatin [extracellular] | several | - | ABCG2 | 16714062, 17177112
3-hydroxy pravastatin exit into portal blood | 3'-S-hydroxy-pravastatin [cytosol] <=> 3'-S-hydroxy-pravastatin [extracellular] | several | - | - | 11192473
efflux of 3-alpha-iso-pravastatin into bile | ATP [cytosol] + H2O [cytosol] + 3-alpha-iso-pravastatin [cytosol] => ADP [cytosol] + H+ [cytosol] + Pi [cytosol] + 3-alpha-iso-pravastatin [extracellular] | several | - | ABCG2 | 16714062, 17177112
3-alpha-iso-pravastatin exit into portal blood | 3-alpha-iso-pravastatin [cytosol] <=> 3-alpha-iso-pravastatin [extracellular] | several | - | - | 11192473
efflux of 3-keto-5,6,-dihydroxy-pravastatin into bile | ATP [cytosol] + H2O [cytosol] + 3-keto-5,6,-dihydroxy-pravastatin [cytosol] => ADP [cytosol] + H+ [cytosol] + Pi [cytosol] + 3-keto-5,6,-dihydroxy-pravastatin [extracellular] | several | - | ABCG2 | 16714062, 17177112
exit of 3-keto-5,6,-dihydroxy-pravastatin into hepatic vein | 3-keto-5,6,-dihydroxy-pravastatin [cytosol] <=> 3-keto-5,6,-dihydroxy-pravastatin [extracellular] | several | - | - | 1680649, 11192473, 9804052, 16714062, 18563955
efflux of 5,6-epoxy-3-alpha-iso-pravastatin into bile | ATP [cytosol] + H2O [cytosol] + 5,6-epoxy-3-alpha-iso-pravastatin [cytosol] => ADP [cytosol] + H+ [cytosol] + Pi [cytosol] + 5,6-epoxy-3-alpha-iso-pravastatin [extracellular] | several | - | ABCG2 | 16714062, 17177112
exit of 5,6-epoxy-3-alpha-iso-pravastatin into hepatic vein | 5,6-epoxy-3-alpha-iso-pravastatin [cytosol] <=> 5,6-epoxy-3-alpha-iso-pravastatin [extracellular] | several | - | - | 1680649, 11192473, 9804052, 16714062, 18563955
efflux of 6-epipravastatin into bile | ATP [cytosol] + H2O [cytosol] + 6-epipravastatin [cytosol] => ADP [cytosol] + H+ [cytosol] + Pi [cytosol] + 6-epipravastatin [extracellular] | several | - | ABCG2 | 16714062, 17177112
6-epi-pravastatin exit into portal blood | 6-epipravastatin [cytosol] <=> 6-epipravastatin [extracellular] | several | - | - | 11192473
uptake of 6-beta-hydroxy-lovastatin by hepatocytes | 6'-beta-hydroxy-lovastatin lactone form [extracellular] <=> 6'-beta-hydroxy-lovastatin lactone form [cytosol] | several | - | - | 16714062, 19785645
conversion of lactone form of 6-beta-hydroxy-lovastatin to acid form | H2O + 6'-beta-hydroxy-lovastatin lactone form => H+ + 6'-beta-hydroxy-lovastatin-acid form | cytosol | 3.1.1.2 | PON3 | 7905377
uptake of 6-exomethylene-lovastatin by hepatocytes | 6'-exomethylene-lovastatin lactone form [extracellular] <=> 6'-exomethylene-lovastatin lactone form [cytosol] | several | - | - | 16714062, 19785645
conversion of lactone form of 6-exomethylene-lovastatin to acid form | H2O + 6'-exomethylene-lovastatin lactone form => H+ + 6'-exomethylene-lovastatin-acid form | cytosol | 3.1.1.2 | PON3 | 9929499, 15772423, 1929403
efflux of 7-hydroxy-3-alpha-iso-pravastatin into bile | ATP [cytosol] + H2O [cytosol] + 7-hydroxy-3-alpha-iso-pravastatin [cytosol] => ADP [cytosol] + H+ [cytosol] + Pi [cytosol] + 7-hydroxy-3-alpha-iso-pravastatin [extracellular] | several | - | ABCG2 | 16714062, 17177112
exit of 7-hydroxy-3-alpha-iso-pravastatin into hepatic vein | 7-hydroxy-3-alpha-iso-pravastatin [cytosol] <=> 7-hydroxy-3-alpha-iso-pravastatin [extracellular] | several | - | - | 1680649, 11192473, 9804052, 16714062, 18563955
uptake of acetaminophen by the hepatocytes | ATP [cytosol] + H2O [cytosol] + acetaminophen/paracetamol [extracellular] => ADP [cytosol] + H+ [cytosol] + Pi [cytosol] + acetaminophen/paracetamol [cytosol] | several | - | ABCC3 | -
sulphation of acetaminophen in hepatocytes | PAPS + acetaminophen/paracetamol => H+ + PAP + sulphate-conjugate-acetaminophen | cytosol | 2.8.2.1 | SULT1A1 | 2088871, 11535246, 9194521, 11215692
efflux of acetaminophen-sulphate into hepatic vein | ATP [cytosol] + H2O [cytosol] + sulphate-conjugate-acetaminophen [cytosol] => ADP [cytosol] + H+ [cytosol] + Pi [cytosol] + sulphate-conjugate-acetaminophen [extracellular] | several | - | ABCC3 or ABCC4 | 17640958
ACMPitr | acetaminophen/paracetamol [cytosol] <=> acetaminophen/paracetamol [endoplasmic reticulum] | several | - | - | -
oxidation of acetaminophen to 3-OH-acetaminophen in hepatocytes | H+ + NADPH + O2 + acetaminophen/paracetamol => H2O + NADP+ + 3-hydroxy-acetaminophen | endoplasmic reticulum | 1.14.13.- | CYP2E1 | 11095574
uptake of allopurinol by the hepatocytes | allopurinol [extracellular] <=> allopurinol [cytosol] | several | - | SLC22A7 | 17655371
oxidation of allopurinol to oxypurinol in hepatocytes | H2O + O2 + allopurinol => H2O2 + oxypurinol | cytosol | 1.17.3.2, 1.2.3.1 | AOX1 | 17655371
exit of cerivastatin-M1 into hepatic vein | cerivastatin-M1 [cytosol] <=> cerivastatin-M1 [extracellular] | several | - | - | 10976657
efflux of cerivastatin-M1 into bile | ATP [cytosol] + H2O [cytosol] + cerivastatin-M1 [cytosol] => ADP [cytosol] + H+ [cytosol] + Pi [cytosol] + cerivastatin-M1 [extracellular] | several | - | ABCG2 | -
efflux of cerivastatin-M23 into bile | ATP [cytosol] + H2O [cytosol] + cerivastatin-M23 [cytosol] => ADP [cytosol] + H+ [cytosol] + Pi [cytosol] + cerivastatin-M23 [extracellular] | several | - | ABCG2 | -
exit of cerivastatin-M23 into hepatic vein | cerivastatin-M23 [cytosol] <=> cerivastatin-M23 [extracellular] | several | - | - | 10976657
efflux of cerivastatin-M24 into bile | ATP [cytosol] + H2O [cytosol] + cerivastatin-M24 [cytosol] => ADP [cytosol] + H+ [cytosol] + Pi [cytosol] + cerivastatin-M24 [extracellular] | several | - | ABCG2 | -
exit of cerivastatin-M24 into hepatic vein | cerivastatin-M24 [cytosol] <=> cerivastatin-M24 [extracellular] | several | - | - | 10976657
efflux of desacyl dehydro-pravastatin into bile | ATP [cytosol] + H2O [cytosol] + desacyl dehydro-pravastatin [cytosol] => ADP [cytosol] + H+ [cytosol] + Pi [cytosol] + desacyl dehydro-pravastatin [extracellular] | several | - | ABCG2 | 16714062, 17177112
exit of desacyl dehydro-pravastatin into hepatic vein | desacyl dehydro-pravastatin [cytosol] <=> desacyl dehydro-pravastatin [extracellular] | several | - | - | 1680649, 11192473, 9804052, 16714062, 18563955
efflux of fluvastatin from enterocytes into portal blood | fluvastatin [cytosol] <=> fluvastatin [extracellular] | several | - | - | 11368292
uptake of ibuprofen-R into hepatocytes | urate [cytosol] + ibuprofen-R [extracellular] <=> urate [extracellular] + ibuprofen-R [cytosol] | several | - | - | 9918568, 21389119, 10462545, 18309312, 12883891
thioesterification of ibuprofen_R in hepatocytes | ATP + CoA + ibuprofen-R => AMP + PPi + ibuprofen-CoA-R form | cytosol | 6.2.1.3 | ACSL1 | 10725307, 1859831, 8381432, 18988084
chiral conversion of R to S form of iburpofen in hepatocytes | ibuprofen-CoA-R form <=> ibuprofen-CoA-S form | cytosol | 5.1.99.4 | AMACR | 8381432, 19949916
hydrolysis of ibuprofen-CoA in hepatocytes | H2O + ibuprofen-CoA-S form => CoA + H+ + ibuprofen-S | cytosol | 3.1.2.2, 3.1.2.27, 3.1.2.- | ACOT8 or ACOT2 or ACOT4 | 9299485
efflux of N-desmethyl-rosuvastatin into bile | ATP [cytosol] + H2O [cytosol] + N-desmethyl-rosuvastatin [cytosol] => ADP [cytosol] + H+ [cytosol] + Pi [cytosol] + N-desmethyl-rosuvastatin [extracellular] | several | - | ABCG2 | -
efflux of pitavastatin by BCRP from the enterocytes into lumen | ATP [cytosol] + H2O [cytosol] + pitavastatin [cytosol] => ADP [cytosol] + H+ [cytosol] + Pi [cytosol] + pitavastatin [extracellular] | several | - | ABCG2 | 23140240
efflux of pitavastatin from enterocytes into portal blood | pitavastatin [cytosol] <=> pitavastatin [extracellular] | several | - | - | 17721009, 17657716, 17086094
efflux of pitavastatin-M3 into bile | ATP [cytosol] + H2O [cytosol] + pitavastatin-M3 [cytosol] => ADP [cytosol] + H+ [cytosol] + Pi [cytosol] + pitavastatin-M3 [extracellular] | several | - | ABCG2 | -
hydrolysis of latone to free acid form of pitavastatin in hepatocytes | 2 H2O + pitavastatin-lactone => 2 H+ + pitavastatin | endoplasmic reticulum | 3.1.1.2 | PON3 | 12519692, 15801541, 11950779
oxidation of pitavastatin to pitavastatin-M3 in hepatocytes | O2 + pitavastatin => 2 H2O + pitavastatin-M3 | endoplasmic reticulum | 1.14.13.- | CYP3A4 | 12519692, 10077432
PTVSTM3itr | pitavastatin-M3 [cytosol] <=> pitavastatin-M3 [endoplasmic reticulum] | several | - | - | -
efflux of pravastatin glucuronide into bile | ATP [cytosol] + H2O [cytosol] + pravastatin glucuronide [cytosol] => ADP [cytosol] + H+ [cytosol] + Pi [cytosol] + pravastatin glucuronide [extracellular] | several | - | ABCG2 | 16714062, 17177112
exit of pravastatin glucuronide into hepatic vein | pravastatin glucuronide [cytosol] <=> pravastatin glucuronide [extracellular] | several | - | - | 1680649, 11192473, 9804052, 16714062, 18563955
efflux of rosuvastatin-5S-lactone into bile | ATP [cytosol] + H2O [cytosol] + rosuvastatin-5S-lactone [cytosol] => ADP [cytosol] + H+ [cytosol] + Pi [cytosol] + rosuvastatin-5S-lactone [extracellular] | several | - | ABCG2 | -
conversion of lactone to open acid form of rosuvastatin | 2 H2O + rosuvastatin-5S-lactone => 2 H+ + rosuvastatin | cytosol | 3.1.1.81 | PON3 | 14693307, 11256847, 22108655, 11950779, 15801541
efflux of rosuvastatin by BCRP from the enterocytes into lumen | ATP [cytosol] + H2O [cytosol] + rosuvastatin [cytosol] => ADP [cytosol] + H+ [cytosol] + Pi [cytosol] + rosuvastatin [extracellular] | several | - | ABCG2 | 23140240
exit of rosuvastatin into hepatic vein | rosuvastatin [cytosol] <=> rosuvastatin [extracellular] | several | - | - | 11256847, 14693307
RSVitr | rosuvastatin [cytosol] <=> rosuvastatin [endoplasmic reticulum] | several | - | - | -
demethylation of rosuvastatin in hepatocytes | H+ + NADPH + O2 + 2 SAH + rosuvastatin => H2O2 + NADP+ + 2 SAM + N-desmethyl-rosuvastatin | endoplasmic reticulum | 1.14.13.- | CYP2C9 | 14693307, 11256847, 22108655
NDERSVitr | N-desmethyl-rosuvastatin [cytosol] <=> N-desmethyl-rosuvastatin [endoplasmic reticulum] | several | - | - | -
glucuronidation of rosuvastatin in hepatocytes | 2 UDP-glucuronate + rosuvastatin => 2 UDP + rosuvastatin-glucuronide | endoplasmic reticulum | - | - | 14693307, 11256847, 22108655
spontaneous conversion to rosuvastatin-5S-lactone in hepatocytes | rosuvastatin-glucuronide => 2 glucuronate + rosuvastatin-5S-lactone | endoplasmic reticulum | - | - | 14693307, 11256847, 22108655, 11950779, 15801541
RSVLACitr | rosuvastatin-5S-lactone [cytosol] <=> rosuvastatin-5S-lactone [endoplasmic reticulum] | several | - | - | -
efflux of triol metabolite of pravastatin into bile | ATP [cytosol] + H2O [cytosol] + triol metabolite of pravastatin [cytosol] => ADP [cytosol] + H+ [cytosol] + Pi [cytosol] + triol metabolite of pravastatin [extracellular] | several | - | ABCG2 | 16714062, 17177112
exit of triol metabolite of pravastatin into hepatic vein | triol metabolite of pravastatin [cytosol] <=> triol metabolite of pravastatin [extracellular] | several | - | - | 1680649, 11192473, 9804052, 16714062, 18563955
3HPVSCOAitm | 3'-S-hydroxy-pravastatin-CoA [mitochondria] <=> 3'-S-hydroxy-pravastatin-CoA [cytosol] | several | - | - | -
3HPVSCOAitx | 3'-S-hydroxy-pravastatin-CoA [cytosol] <=> 3'-S-hydroxy-pravastatin-CoA [peroxisome] | several | - | - | -
beta oxidation of 3-S-hydroxy-pravastatin-CoA to tetranor-CoA in hepatocytes, peroxisomes | 2 CoA + 2 H2O + 2 NAD+ + O2 + 3'-S-hydroxy-pravastatin-CoA => 2 acetyl-CoA + 2 H+ + 2 H2O2 + 2 NADH + 3'-S-hydroxy-pravastatin-tetranor-CoA | peroxisome | 1.3.3.6, 4.2.1.17, 1.1.1.35, 2.3.1.16 | ACAA1 or EHHADH or HSD17B4 or ACOX1 | 1680649
FVSitx | fluvastatin [cytosol] <=> fluvastatin [peroxisome] | several | - | - | -
formation of deoxy-fluvastatin-dinor | CoA + H2O + NAD+ + fluvastatin => acetyl-CoA + H+ + H2O2 + NADH + deoxy-fluvastatin-dinor | peroxisome | 1.3.3.6, 4.2.1.17, 1.1.1.35, 2.3.1.16 | ACAA1 or EHHADH or HSD17B4 or ACOX1 | 9804052, 8104114
PTVSTLACitr | pitavastatin-lactone [endoplasmic reticulum] <=> pitavastatin-lactone [cytosol] | several | - | - | -
exit of pravastatin-lactone into hepatic vein | pitavastatin-lactone [cytosol] <=> pitavastatin-lactone [extracellular] | several | - | - | 12519692, 22356292
3HPVSCOAhc | ATP + CoA + 3'-S-hydroxy-pravastatin => AMP + PPi + 3'-S-hydroxy-pravastatin-CoA | cytosol | - | - | -
FVSCOAhc | ATP + CoA + fluvastatin => AMP + PPi + fluvastatin-CoA form | cytosol | - | - | -
FVSCOAitx | fluvastatin-CoA form [cytosol] <=> fluvastatin-CoA form [peroxisome] | several | - | - | -
beta oxidation (4 cycles) & CYP oxidation of fluvastatin-CoA to des-isoproylpropionic-acid-fluvastatin-CoA in hepatocytes | 4 CoA + 4 NAD+ + NADPH + 2 O2 + fluvastatin-CoA form => 4 acetyl-CoA + 4 H+ + 2 H2O + 2 H2O2 + 4 NADH + NADP+ + des-isoproylpropionic-acid-fluvastatin-CoA | peroxisome | 1.3.3.6, 4.2.1.17, 1.1.1.35, 2.3.1.16, 1.14.13.- | ACAA1 or EHHADH or HSD17B4 or ACOX1 | 9804052, 8104114
conversion of 2-hydroxy-atorvastatin-acid to its lactone form in hepatocytes | ATP + 2-hydroxy-atorvastatin-acid / ortho-hydroxy-atorvastatin acid => AMP + PPi + 2-hydroxy-atorvastatin-lactone / ortho-hydroxy-atorvastatin lactone | cytosol | - | - | 11038166, 14531725, 11950779
conversion of 2-hydroxy-atorvastatin-lactone to its acid form in hepatocytes | H2O + 2-hydroxy-atorvastatin-lactone / ortho-hydroxy-atorvastatin lactone => H+ + 2-hydroxy-atorvastatin-acid / ortho-hydroxy-atorvastatin acid | cytosol | 3.1.1.2 | PON3 | 11038166, 14531725, 11950779
conversion of 4-hydroxy-atorvastatin-lactone to its acid form in hepatocytes | H2O + 4-hydroxy-atorvastatin-lactone / para-hydroxy-atorvastatin lactone => H+ + 4-hydroxy-atorvastatin-acid / para-hydroxy-atorvastatin acid | cytosol | 3.1.1.2 | PON3 | 11038166, 14531725, 11950779
conversion of 4-hydroxy-atorvastatin-lactone to its acid form in hepatocytes | ATP + 4-hydroxy-atorvastatin-acid / para-hydroxy-atorvastatin acid => AMP + PPi + 4-hydroxy-atorvastatin-lactone / para-hydroxy-atorvastatin lactone | cytosol | - | - | 11038166, 14531725, 11950779
efflux of acetaminophen-glutathione-conjugate from enterocytes into portal blood | ATP [cytosol] + H2O [cytosol] + acetaminophen-glutathione-conjugate [cytosol] => ADP [cytosol] + H+ [cytosol] + Pi [cytosol] + acetaminophen-glutathione-conjugate [extracellular] | several | - | ABCC3 | -
uptake of acetaminophen-glutathione-conjugate by the hepatocytes | ATP [cytosol] + H2O [cytosol] + acetaminophen-glutathione-conjugate [extracellular] => ADP [cytosol] + H+ [cytosol] + Pi [cytosol] + acetaminophen-glutathione-conjugate [cytosol] | several | - | ABCC3 | -
efflux of acetaminophen-glucuronide-conjugate from enterocytes into portal blood | ATP [cytosol] + H2O [cytosol] + Acetaminophen glucuronide [cytosol] => ADP [cytosol] + H+ [cytosol] + Pi [cytosol] + Acetaminophen glucuronide [extracellular] | several | - | ABCC3 | -
uptake of acetaminophen-glucuronide-conjugate by the hepatocytes | ATP [cytosol] + H2O [cytosol] + Acetaminophen glucuronide [extracellular] => ADP [cytosol] + H+ [cytosol] + Pi [cytosol] + Acetaminophen glucuronide [cytosol] | several | - | ABCC3 | -
conversion of lactone to acid form of atorvastatin in hepatocytes | H2O + atorvastatin-lactone => H+ + atorvastatin-acid | cytosol | 3.1.1.2 | PON3 | 11038166, 14531725, 11950779
lactonization of atorvastatin in hepatocytes | ATP + atorvastatin-acid => AMP + PPi + atorvastatin-lactone | cytosol | - | - | 11038166, 14531725, 11950779
efflux of cerivastatin by P-gp or BCRP from the enterocytes into lumen | ATP [cytosol] + H2O [cytosol] + cerivastatin [cytosol] => ADP [cytosol] + H+ [cytosol] + Pi [cytosol] + cerivastatin [extracellular] | several | 3.6.3.44 | ABCG2 | 20103563
cerivastatin uptake by enterocytes | cerivastatin [extracellular] <=> cerivastatin [cytosol] | several | - | - | 10976657
beta-glucuronidase of cerivastatin-M1-glucuronide to M1 form | H2O + cerivastatin-M1-glucuronide => glucuronate + cerivastatin-M1 | endoplasmic reticulum | 3.2.1.31 | GUSB | 9172950, 11950779, 15801541
glucuronidation of cerivastatin-M1 | UDP-glucuronate + cerivastatin-M1 => H+ + UDP + cerivastatin-M1-glucuronide | endoplasmic reticulum | 2.4.1.17 | UGT1A1 | 9172950, 11950779, 15801541
beta-glucuronidase of cerivastatin-M23-glucuronide to M23 form | H2O + cerivastatin-M23-glucuronide => glucuronate + cerivastatin-M23 | endoplasmic reticulum | 3.2.1.31 | GUSB | 9172950, 11950779, 15801541
glucuronidation of cerivastatin-M23 | UDP-glucuronate + cerivastatin-M23 => H+ + UDP + cerivastatin-M23-glucuronide | endoplasmic reticulum | 2.4.1.17 | UGT1A1 | 9172950, 11950779, 15801541
reconversion of open acid form to lactone form of lovastatin | ATP + lovastatin-hydroxyacid form => AMP + PPi + lovastatin lactone form | cytosol | - | - | 11560866, 7905377, 11950779
conversion of pro-durg lovastatin to active hydroxyacid form in hepatocytes | H2O + lovastatin lactone form => H+ + lovastatin-hydroxyacid form | cytosol | 3.1.1.2 | PON3 | 9929499, 15772423, 1929403
efflux of acetaminophen-mercapturate-conjugate from enterocytes into portal blood | ATP [cytosol] + H2O [cytosol] + acetaminophen-mercapturate-conjugate/N-acetyl-cysteine-acetaminophen [cytosol] => ADP [cytosol] + H+ [cytosol] + Pi [cytosol] + acetaminophen-mercapturate-conjugate/N-acetyl-cysteine-acetaminophen [extracellular] | several | - | ABCC3 | -
uptake of acetaminophen-mercapturate-conjugate by the hepatocytes | ATP [cytosol] + H2O [cytosol] + acetaminophen-mercapturate-conjugate/N-acetyl-cysteine-acetaminophen [extracellular] => ADP [cytosol] + H+ [cytosol] + Pi [cytosol] + acetaminophen-mercapturate-conjugate/N-acetyl-cysteine-acetaminophen [cytosol] | several | - | ABCC3 | -
pravastatin efflux into lumen for excretion into feces | ATP [cytosol] + H2O [cytosol] + pravastatin [cytosol] => ADP [cytosol] + H+ [cytosol] + Pi [cytosol] + pravastatin [extracellular] | several | - | ABCG2 | 17177112
uptake of pravastatin by enterocytes via proton coupled mechanism | H+ [extracellular] + pravastatin [extracellular] <=> H+ [cytosol] + pravastatin [cytosol] | several | - | - | 11192473, 1680649
beta-glucuronidation of simvastatin-acyl-glucuronide to simvastatin dihydroxy acid form | H2O + simvastatin-acyl-glucuronide => glucuronate + H+ + simvastatin dihydroxy acid form | endoplasmic reticulum | 3.2.1.31 | GUSB | 11950779
glucuronidation of the open acid form of simvastatin | UDP-glucuronate + simvastatin dihydroxy acid form => UDP + simvastatin-acyl-glucuronide | endoplasmic reticulum | 2.4.1.17 | UGT1A1 | 11950779
conversion of simvastatin pro-drug to active form | H2O + simvastatin lactone form => H+ + simvastatin dihydroxy acid form | cytosol | 3.1.1.2 | PON3 | 1976071, 9321523, 1971563, 11950779
conversion of open acid form to lactone form of simvastatin | ATP + simvastatin dihydroxy acid form => AMP + PPi + simvastatin lactone form | cytosol | - | - | 11950779

Subsystem: Drug metabolism